A KEGG organism pathway
Organism: Burkholderia pseudomallei K96243 (Prokaryotes > Bacteria > Betaproteobacteria > Burkholderia)
Projected from a reference pathway through KEGG orthologs, so not all of it need apply to this organism.

[Reaction sequence 1 (genes listed for only part of it)]
(1) GTP => Formamidopyrimidine nucleoside triphosphate. GTP + H2O <=> Formamidopyrimidine nucleoside triphosphate (R00428, EC 3.5.4.16). Catalysed by GTP cyclohydrolase IA: BPSS1248, folE (BPSS1514), folE (BPSS0040); GTP cyclohydrolase IB: BPSS1761.
(2) Formamidopyrimidine nucleoside triphosphate => 2,5-Diaminopyrimidine nucleoside triphosphate. Formamidopyrimidine nucleoside triphosphate + H2O <=> 2,5-Diaminopyrimidine nucleoside triphosphate + Formate (R05046, EC 3.5.4.16). Catalysed by GTP cyclohydrolase IA: BPSS1248, folE; GTP cyclohydrolase IB: BPSS1761.
(3) 2,5-Diaminopyrimidine nucleoside triphosphate <=> 2,5-Diamino-6-(5'-triphosphoryl-3',4'-trihydroxy-2'-oxopentyl)-amino-4-oxopyrimidine (R05048, EC 3.5.4.16). Catalysed by GTP cyclohydrolase IA: BPSS1248, folE; GTP cyclohydrolase IB: BPSS1761.
(4) 2,5-Diamino-6-(5'-triphosphoryl-3',4'-trihydroxy-2'-oxopentyl)-amino-4-oxopyrimidine => 7,8-Dihydroneopterin 3'-triphosphate. 7,8-Dihydroneopterin 3'-triphosphate + H2O <=> 2,5-Diamino-6-(5'-triphosphoryl-3',4'-trihydroxy-2'-oxopentyl)-amino-4-oxopyrimidine (R04639, EC 3.5.4.16). Catalysed by GTP cyclohydrolase IA: BPSS1248, folE; GTP cyclohydrolase IB: BPSS1761.
(5) 7,8-Dihydroneopterin 3'-triphosphate => Dihydroneopterin phosphate. 7,8-Dihydroneopterin 3'-triphosphate + H2O <=> Dihydroneopterin phosphate + Diphosphate (R04638, EC 3.6.1.67). Catalysed by dihydroneopterin triphosphate diphosphatase: BPSL0645.
(6) Dihydroneopterin phosphate => 7,8-Dihydroneopterin. Reaction R04621. No gene is listed for this step.
- Alternative to steps 5-6: 7,8-Dihydroneopterin 3'-triphosphate => 7,8-Dihydroneopterin. 7,8-Dihydroneopterin 3'-triphosphate + 3 H2O <=> 7,8-Dihydroneopterin + 3 Orthophosphate (R04620, EC 3.1.3.1). Catalysed by alkaline phosphatase: BPSL0361, BPSL0360.
(7) 7,8-Dihydroneopterin => 6-(Hydroxymethyl)-7,8-dihydropterin. 7,8-Dihydroneopterin <=> Glycolaldehyde + 6-(Hydroxymethyl)-7,8-dihydropterin (R03504, EC 4.1.2.25). Catalysed by 7,8-dihydroneopterin aldolase/epimerase/oxygenase: BPSL0315, folB (BPSS1365).
(8) 6-(Hydroxymethyl)-7,8-dihydropterin => 6-Hydroxymethyl-7,8-dihydropterin diphosphate. ATP + 6-(Hydroxymethyl)-7,8-dihydropterin <=> AMP + 6-Hydroxymethyl-7,8-dihydropterin diphosphate (R03503, EC 2.7.6.3). Catalysed by 2-amino-4-hydroxy-6-hydroxymethyldihydropteridine diphosphokinase: BPSL2822.
(9) From the product of step 7: 6-(Hydroxymethyl)-7,8-dihydropterin => Dihydropteroate. 6-(Hydroxymethyl)-7,8-dihydropterin + 4-Aminobenzoate <=> Dihydropteroate + H2O (R03066, EC 2.5.1.15). Catalysed by dihydropteroate synthase: folP (BPSL1357).
(10) From the product of step 8: 6-Hydroxymethyl-7,8-dihydropterin diphosphate => Dihydropteroate. 6-Hydroxymethyl-7,8-dihydropterin diphosphate + 4-Aminobenzoate <=> Diphosphate + Dihydropteroate (R03067, EC 2.5.1.15). Catalysed by dihydropteroate synthase: folP.
(11) Dihydropteroate => Dihydrofolate. ATP + Dihydropteroate + L-Glutamate <=> ADP + Orthophosphate + Dihydrofolate (R02237, EC 6.3.2.12, 6.3.2.17). Catalysed by dihydrofolate synthase / folylpolyglutamate synthase: folC (BPSS1695).
(12) Dihydrofolate <=> Tetrahydrofolate. Tetrahydrofolate + NAD+ <=> Dihydrofolate + NADH + H+ (R00936, EC 1.5.1.3). Catalysed by dihydrofolate reductase: BPSL2476. Alternatively: Tetrahydrofolate + NADP+ <=> Dihydrofolate + NADPH + H+ (R00939, EC 1.5.1.3). Catalysed by dihydrofolate reductase: BPSL2476.

[Reaction sequence 2]
(1) GTP => Formamidopyrimidine nucleoside triphosphate. Reaction R00428 (BPSS1248, folE, BPSS1761), as in step 1 of reaction sequence 1.
(2) Formamidopyrimidine nucleoside triphosphate => 2,5-Diaminopyrimidine nucleoside triphosphate. Reaction R05046 (BPSS1248, folE, BPSS1761), as in step 2 of reaction sequence 1.
(3) 2,5-Diaminopyrimidine nucleoside triphosphate => 2,5-Diamino-6-(5'-triphosphoryl-3',4'-trihydroxy-2'-oxopentyl)-amino-4-oxopyrimidine. Reaction R05048 (BPSS1248, folE, BPSS1761), as in step 3 of reaction sequence 1.
(4) 2,5-Diamino-6-(5'-triphosphoryl-3',4'-trihydroxy-2'-oxopentyl)-amino-4-oxopyrimidine => 7,8-Dihydroneopterin 3'-triphosphate. Reaction R04639 (BPSS1248, folE, BPSS1761), as in step 4 of reaction sequence 1.
(5) 7,8-Dihydroneopterin 3'-triphosphate => 6-Carboxy-5,6,7,8-tetrahydropterin. 7,8-Dihydroneopterin 3'-triphosphate + H2O <=> 6-Carboxy-5,6,7,8-tetrahydropterin + Acetaldehyde + Triphosphate (R09959, EC 4.1.2.50). Catalysed by 6-pyruvoyltetrahydropterin/6-carboxytetrahydropterin synthase: BPSL0179.
(6) 6-Carboxy-5,6,7,8-tetrahydropterin => 7-Carboxy-7-carbaguanine. 6-Carboxy-5,6,7,8-tetrahydropterin <=> 7-Carboxy-7-carbaguanine + Ammonia (R10002, EC 4.3.99.3). Catalysed by 7-carboxy-7-deazaguanine synthase: BPSL0178.
(7) 7-Carboxy-7-carbaguanine => 7-Cyano-7-carbaguanine. 2 ATP + Ammonia + 7-Carboxy-7-carbaguanine <=> 2 AMP + 2 Diphosphate + 7-Cyano-7-carbaguanine (R09978, EC 6.3.4.20). Catalysed by 7-cyano-7-deazaguanine synthase: BPSL0177.
(8) 7-Cyano-7-carbaguanine => 7-Aminomethyl-7-carbaguanine. 7-Aminomethyl-7-carbaguanine + 2 NADP+ <=> 7-Cyano-7-carbaguanine + 2 NADPH + 2 H+ (R07605, EC 1.7.1.13). Catalysed by 7-cyano-7-deazaguanine reductase: BPSL0632.

[Reaction sequence 3]
(1) GTP => (8S)-3',8-Cyclo-7,8-dihydroguanosine 5'-triphosphate. GTP + S-Adenosyl-L-methionine + Reduced acceptor <=> (8S)-3',8-Cyclo-7,8-dihydroguanosine 5'-triphosphate + 5'-Deoxyadenosine + L-Methionine + Acceptor (R09394, EC 4.1.99.22). Catalysed by GTP 3',8-cyclase: BPSL2209, BPSL2453.
(2) (8S)-3',8-Cyclo-7,8-dihydroguanosine 5'-triphosphate => Precursor Z. (8S)-3',8-Cyclo-7,8-dihydroguanosine 5'-triphosphate + H2O <=> Precursor Z + Diphosphate (R11372, EC 4.6.1.17). Catalysed by cyclic pyranopterin monophosphate synthase: moaC (BPSL0786).
(3) Precursor Z => Molybdopterin. Precursor Z + 2 Thiocarboxy-[sulfur-carrier protein] <=> Molybdopterin + 2 Sulfur-carrier protein (R09395, EC 2.8.1.12). Catalysed by molybdopterin synthase catalytic subunit: moaE (BPSL1481).
(4) Molybdopterin => Adenylated molybdopterin. ATP + Molybdopterin <=> Diphosphate + Adenylated molybdopterin (R09726, EC 2.7.7.75). Catalysed by molybdopterin adenylyltransferase: mog (BPSL2480).
(5) Adenylated molybdopterin => Molybdoenzyme molybdenum cofactor. Adenylated molybdopterin + Molybdate <=> Molybdoenzyme molybdenum cofactor + AMP + H2O (R09735, EC 2.10.1.1). Catalysed by molybdopterin molybdotransferase: moeA (BPSL1479), BPSL2455.

[Further reactions]
- GTP => 2,5-Diamino-6-(5-phospho-D-ribosylamino)pyrimidin-4(3H)-one. GTP + 4 H2O <=> Formate + 2,5-Diamino-6-(5-phospho-D-ribosylamino)pyrimidin-4(3H)-one + 2 Orthophosphate (R00425, EC 3.5.4.25). Catalysed by GTP cyclohydrolase II: ribA (BPSS0883), BPSS1121; 3,4-dihydroxy 2-butanone 4-phosphate synthase / GTP cyclohydrolase II: ribB (BPSL2626).
- 7,8-Dihydroneopterin 3'-triphosphate => 6-Pyruvoyltetrahydropterin. 7,8-Dihydroneopterin 3'-triphosphate <=> 6-Pyruvoyltetrahydropterin + Triphosphate (R04286, EC 4.2.3.12). Catalysed by 6-pyruvoyltetrahydropterin/6-carboxytetrahydropterin synthase: BPSL0179.
- 7,8-Dihydroneopterin => 7,8-Dihydroxanthopterin. 7,8-Dihydroneopterin + Oxygen <=> 7,8-Dihydroxanthopterin + Formate + Glycolaldehyde (R11037, EC 1.13.11.81). Catalysed by 7,8-dihydroneopterin aldolase/epimerase/oxygenase: BPSL0315, folB.
- 7,8-Dihydroneopterin <=> 7,8-Dihydromonapterin (R11073, EC 5.1.99.8). Catalysed by 7,8-dihydroneopterin aldolase/epimerase/oxygenase: BPSL0315, folB.
- Dihydrofolate <=> Folate. Dihydrofolate + NAD+ <=> Folate + NADH + H+ (R02235, EC 1.5.1.3). Catalysed by dihydrofolate reductase: BPSL2476.
- Folate => Tetrahydrofolate. Tetrahydrofolate + 2 NAD+ <=> Folate + 2 NADH + 2 H+ (R00937, EC 1.5.1.3). Catalysed by dihydrofolate reductase: BPSL2476.
- Tetrahydrofolate <=> THF-L-glutamate. ATP + Tetrahydrofolate + L-Glutamate <=> ADP + Orthophosphate + THF-L-glutamate (R00942, EC 6.3.2.17). Catalysed by dihydrofolate synthase / folylpolyglutamate synthase: folC.
- Folate => Tetrahydrofolate. Tetrahydrofolate + 2 NADP+ <=> Folate + 2 NADPH + 2 H+ (R00940, EC 1.5.1.3). Catalysed by dihydrofolate reductase: BPSL2476.
- Dihydrofolate <=> Folate. Dihydrofolate + NADP+ <=> Folate + NADPH + H+ (R02236, EC 1.5.1.3). Catalysed by dihydrofolate reductase: BPSL2476.
- Tetrahydrobiopterin => 4a-Hydroxytetrahydrobiopterin. L-Phenylalanine + Tetrahydrobiopterin + Oxygen <=> L-Tyrosine + 4a-Hydroxytetrahydrobiopterin (R07211, EC 1.14.16.1). Catalysed by phenylalanine-4-hydroxylase: phhA (BPSL3424).
- 4a-Hydroxytetrahydrobiopterin => Dihydrobiopterin. 4a-Hydroxytetrahydrobiopterin <=> Dihydrobiopterin + H2O (R04734, EC 4.2.1.96). Catalysed by 4a-hydroxytetrahydrobiopterin dehydratase: BPSL3425.
- 7,8-Dihydrobiopterin => Tetrahydrobiopterin. Tetrahydrobiopterin + NADP+ <=> 7,8-Dihydrobiopterin + NADPH + H+ (R11765, EC 1.5.1.3). Catalysed by dihydrofolate reductase: BPSL2476.
- Molybdoenzyme molybdenum cofactor => Guanylyl molybdenum cofactor. Molybdoenzyme molybdenum cofactor + GTP <=> Guanylyl molybdenum cofactor + Diphosphate (R11581, EC 2.7.7.77). Catalysed by molybdenum cofactor guanylyltransferase: BPSL2454.
- Molybdoenzyme molybdenum cofactor => Cytidylyl molybdenum cofactor. Molybdoenzyme molybdenum cofactor + CTP <=> Cytidylyl molybdenum cofactor + Diphosphate (R11582, EC 2.7.7.76). Catalysed by molybdenum cofactor cytidylyltransferase: BPSS1217.
- Chorismate => 4-Amino-4-deoxychorismate. Chorismate + L-Glutamine <=> 4-Amino-4-deoxychorismate + L-Glutamate (R01716, EC 2.6.1.85). Catalysed by para-aminobenzoate synthetase / 4-amino-4-deoxychorismate lyase: BPSL2825.
- 4-Amino-4-deoxychorismate => 4-Aminobenzoate. 4-Amino-4-deoxychorismate <=> 4-Aminobenzoate + Pyruvate (R05553, EC 4.1.3.38). Catalysed by para-aminobenzoate synthetase / 4-amino-4-deoxychorismate lyase: BPSL2825.
- THF-polyglutamate <=> THF-polyglutamate. ATP + THF-polyglutamate(n) + L-Glutamate <=> ADP + Orthophosphate + THF-polyglutamate(n+1) (R04241, EC 6.3.2.17). Catalysed by dihydrofolate synthase / folylpolyglutamate synthase: folC.

The pathway described above: Folate biosynthesis - Burkholderia pseudomallei K96243
KEGG pathway bps00790
Class: Metabolism > Metabolism of cofactors and vitamins

[Modules complete in this genome]
- Tetrahydrofolate biosynthesis, GTP => THF (M00126)
- Molybdenum cofactor biosynthesis, GTP => molybdenum cofactor (M00880)
- PreQ1 biosynthesis, GTP => 7-Aminomethyl-7-deazaguanine (M00988)
